A KEGG organism pathway
Organism: Prionailurus bengalensis (leopard cat) (Eukaryotes > Animals > Mammals > Carnivora) (part 3 of 15)
Derived from the reference map by orthology, which does not show that the pathway is active here.

[Reaction sequence 13]
3) [Dihydrolipoyllysine-residue (2-methylpropanoyl)transferase] S-(3-methylbutanoyl)dihydrolipoyllysine <=> 3-Methylbutanoyl-CoA + Enzyme N6-(dihydrolipoyl)lysine. 3-Methylbutanoyl-CoA + Enzyme N6-(dihydrolipoyl)lysine <=> CoA + [Dihydrolipoyllysine-residue (2-methylpropanoyl)transferase] S-(3-methylbutanoyl)dihydrolipoyllysine (R04097, EC 2.3.1.168). Catalysed by 2-oxoisovalerate dehydrogenase E2 component (dihydrolipoyl transacylase): DBT (122480833).
4) Enzyme N6-(dihydrolipoyl)lysine <=> Enzyme N6-(lipoyl)lysine. Reaction R07618 (DLD), as in step 6 of reaction sequence 6.
5) From the product of step 3: 3-Methylbutanoyl-CoA <=> 3-Methylcrotonyl-CoA. 3-Methylbutanoyl-CoA + FAD <=> 3-Methylcrotonyl-CoA + FADH2 (R04095, EC 1.3.8.4, 1.3.8.7). Catalysed by acyl-CoA dehydrogenase: ACADM; isovaleryl-CoA dehydrogenase: IVD (122468776).
6) 3-Methylcrotonyl-CoA <=> 3-Methylglutaconyl-CoA. ATP + 3-Methylcrotonyl-CoA + HCO3- <=> ADP + Orthophosphate + 3-Methylglutaconyl-CoA (R04138, EC 6.4.1.4). Catalysed by 3-methylcrotonyl-CoA carboxylase alpha subunit: MCCC1 (122491686); 3-methylcrotonyl-CoA carboxylase beta subunit: MCCC2 (122487295).
7) 3-Methylglutaconyl-CoA <=> (S)-3-Hydroxy-3-methylglutaryl-CoA. (S)-3-Hydroxy-3-methylglutaryl-CoA <=> 3-Methylglutaconyl-CoA + H2O (R02085, EC 4.2.1.18). Catalysed by methylglutaconyl-CoA hydratase: AUH (122475241), 122480665.
8) (S)-3-Hydroxy-3-methylglutaryl-CoA <=> Acetoacetate. (S)-3-Hydroxy-3-methylglutaryl-CoA <=> Acetyl-CoA + Acetoacetate (R01360, EC 4.1.3.4). Catalysed by hydroxymethylglutaryl-CoA lyase: HMGCL (122482087), HMGCLL1 (122489645).

[Reaction sequence 14]
1) Oxaloacetate <=> Phosphoenolpyruvate. GTP + Oxaloacetate <=> GDP + Phosphoenolpyruvate + CO2 (R00431, EC 4.1.1.32). Catalysed by phosphoenolpyruvate carboxykinase (GTP): PCK1 (122467231), PCK2 (122468920). Alternatively: ITP + Oxaloacetate <=> IDP + Phosphoenolpyruvate + CO2 (R00726, EC 4.1.1.32). Catalysed by phosphoenolpyruvate carboxykinase (GTP): PCK1, PCK2.
2) Phosphoenolpyruvate <=> 2-Phospho-D-glycerate. Reaction R00658 (ENO2, ENO1, ENO3, ENO4), as in step 9 of reaction sequence 8.
3) 2-Phospho-D-glycerate <=> 3-Phospho-D-glycerate. Reaction R01518 (122470605, 122476955, PGAM2, 122488125, PGAM1, BPGM), as in step 8 of reaction sequence 8.
4) 3-Phospho-D-glycerate <=> 3-Phospho-D-glyceroyl phosphate. Reaction R01512 (PGK1, PGK2), as in step 7 of reaction sequence 8.
5) 3-Phospho-D-glyceroyl phosphate <=> D-Glyceraldehyde 3-phosphate. Reaction R01061 (122467967, GAPDH, 122475660, 122479554, 122492609, 122493254, 122496005, GAPDHS), as in step 6 of reaction sequence 8.
6) D-Glyceraldehyde 3-phosphate <=> Glycerone phosphate. Reaction R01015 (TPI1), as in step 5 of reaction sequence 8.
7) Glycerone phosphate + D-Glyceraldehyde 3-phosphate <=> D-Fructose 1,6-bisphosphate. Reaction R01068 (ALDOA, ALDOB, ALDOC), as in step 4 of reaction sequence 8.
8) D-Fructose 1,6-bisphosphate <=> D-Fructose 6-phosphate. D-Fructose 1,6-bisphosphate + H2O <=> D-Fructose 6-phosphate + Orthophosphate (R00762, EC 3.1.3.11). Catalysed by fructose-1,6-bisphosphatase I: FBP2 (122474359), FBP1 (122475277).

[Reaction sequence 15]
1) (GlcNAc)3 (Man)5 (Asn)1 <=> (GlcNAc)3 (Man)3 (Asn)1. G00013 + 2 H2O <=> G00014 + 2 alpha-D-Mannose (R05984, EC 3.2.1.114). Catalysed by alpha-mannosidase II: MAN2A2 (122467536), MAN2A1 (122491884).
2) (GlcNAc)3 (Man)3 (Asn)1 <=> (GlcNAc)4 (Man)3 (Asn)1. UDP-N-acetyl-D-glucosamine + G00014 <=> UDP + G00015 (R05985, EC 2.4.1.143). Catalysed by alpha-1,6-mannosyl-glycoprotein beta-1,2-N-acetylglucosaminyltransferase: MGAT2 (122469057).
3) (GlcNAc)4 (Man)3 (Asn)1 <=> (GlcNAc)5 (Man)3 (Asn)1. UDP-N-acetyl-D-glucosamine + G00015 <=> UDP + G00019 (R05986, EC 2.4.1.144). Catalysed by beta-1,4-mannosyl-glycoprotein beta-1,4-N-acetylglucosaminyltransferase: MGAT3 (122472780).
4) From the product of step 2: (GlcNAc)4 (Man)3 (Asn)1 <=> (GlcNAc)5 (Man)3 (Asn)1. UDP-N-acetyl-D-glucosamine + G00015 <=> UDP + G00020 (R05987, EC 2.4.1.145). Catalysed by alpha-1,3-mannosylglycoprotein beta-1,4-N-acetylglucosaminyltransferase A/B: MGAT4D (122476085), MGAT4B (122485950), MGAT4A (122496742).
5) (GlcNAc)5 (Man)3 (Asn)1 <=> (GlcNAc)6 (Man)3 (Asn)1. UDP-N-acetyl-D-glucosamine + G00020 <=> UDP + G00021 (R05991, EC 2.4.1.155). Catalysed by alpha-1,3(6)-mannosylglycoprotein beta-1,6-N-acetyl-glucosaminyltransferase: MGAT5 (122479353); mannosyl alpha-1,6-glycoprotein beta-1,6-N-acetyl-glucosaminyltransferase, isozyme B: MGAT5B (122486134).
6) (GlcNAc)6 (Man)3 (Asn)1 <=> (GlcNAc)7 (Man)3 (Asn)1. UDP-N-acetyl-D-glucosamine + G00021 <=> UDP + G00022 (R05992, EC 2.4.1.201). Catalysed by alpha-1,3-mannosylglycoprotein beta-1,4-N-acetylglucosaminyltransferase C: MGAT4C (122472359).
7) From the product of step 2: (GlcNAc)4 (Man)3 (Asn)1 <=> Core fucose. GDP-L-fucose + G00015 <=> GDP + Core fucose (R05988, EC 2.4.1.68). Catalysed by glycoprotein 6-alpha-L-fucosyltransferase: FUT8 (122469227).
8) Core fucose <=> (Gal)2 (GlcNAc)4 (LFuc)1 (Man)3 (Asn)1. 2 UDP-D-galactose + Core fucose <=> 2 UDP + G00017 (R05989, EC 2.4.1.38). Catalysed by beta-1,4-galactosyltransferase 1: B4GALT1 (122475074); beta-1,4-galactosyltransferase 2: B4GALT2 (122480394); beta-1,4-galactosyltransferase 3: B4GALT3 (122476526).
9) (Gal)2 (GlcNAc)4 (LFuc)1 (Man)3 (Asn)1 <=> DS 3. 2 CMP-N-acetylneuraminate + G00017 <=> 2 CMP + DS 3 (R05990, EC 2.4.3.1). Catalysed by beta-galactoside alpha-2,6-sialyltransferase (sialyltransferase 1): ST6GAL1 (122491626).

[Reaction sequence 16]
1) AMP <=> IMP. AMP + H2O <=> IMP + Ammonia (R00181, EC 3.5.4.6). Catalysed by AMP deaminase: AMPD2 (122480897), AMPD1 (122480978), AMPD3 (122483558).
2) IMP <=> Inosine. IMP + H2O <=> Inosine + Orthophosphate (R01126, EC 3.1.3.5). Catalysed by 5'-nucleotidase: NT5DC4 (122467095), NT5C1A (122482136), NT5M (122485055), NT5C (122485886), NT5C2 (122493199), NT5C1B (122497431); 5'-nucleotidase: NT5E (122490376).
3) From the substrate of step 1: AMP <=> Adenosine. AMP + H2O <=> Adenosine + Orthophosphate (R00183, EC 3.1.3.5). Catalysed by 5'-nucleotidase: NT5DC4, NT5C1A, NT5M, NT5C, NT5C2, NT5C1B; 5'-nucleotidase: NT5E.
4) Adenosine <=> Inosine. Adenosine + H2O <=> Inosine + Ammonia (R01560, EC 3.5.4.4). Catalysed by adenosine deaminase: ADA (122496232); purine-nucleoside/S-methyl-5'-thioadenosine phosphorylase / adenosine deaminase: LACC1; adenosine deaminase CECR1: ADA2 (122472202).
5) Inosine <=> Hypoxanthine. Inosine + Orthophosphate <=> Hypoxanthine + alpha-D-Ribose 1-phosphate (R01863, EC 2.4.2.1). Catalysed by purine-nucleoside phosphorylase: PNP (122467676); purine-nucleoside/S-methyl-5'-thioadenosine phosphorylase / adenosine deaminase: LACC1.
6) Hypoxanthine <=> Xanthine. Hypoxanthine + NAD+ + H2O <=> Xanthine + NADH + H+ (R01768, EC 1.17.1.4). Catalysed by xanthine dehydrogenase/oxidase: XDH (122497284). Alternatively: Hypoxanthine + Oxygen + H2O <=> Xanthine + Hydrogen peroxide (R01769, EC 1.17.3.2). Catalysed by xanthine dehydrogenase/oxidase: XDH.
7) Xanthine <=> Urate. Xanthine + NAD+ + H2O <=> Urate + NADH + H+ (R02103, EC 1.17.1.4). Catalysed by xanthine dehydrogenase/oxidase: XDH. Alternatively: Xanthine + H2O + Oxygen <=> Urate + Hydrogen peroxide (R02107, EC 1.17.3.2). Catalysed by xanthine dehydrogenase/oxidase: XDH.

[Reaction sequence 17]
1) ADP <=> dADP. dADP + Thioredoxin disulfide + H2O <=> Thioredoxin + ADP (R02017, EC 1.17.4.1). Catalysed by ribonucleoside-diphosphate reductase subunit M1: RRM1 (122483404); ribonucleoside-diphosphate reductase subunit M2: RRM2B (122495679), RRM2 (122497472).
2) dADP <=> dATP. ATP + dADP <=> ADP + dATP (R01137, EC 2.7.4.6). Catalysed by nucleoside-diphosphate kinase: NME3 (122471855), NME4 (122471930), NME7 (122476111), 122485361, 122485362, NME6 (122487220); adenylate/nucleoside-diphosphate kinase: AK9 (122489856).
3) New starting compound: GDP <=> dGDP. dGDP + Thioredoxin disulfide + H2O <=> GDP + Thioredoxin (R02019, EC 1.17.4.1). Catalysed by ribonucleoside-diphosphate reductase subunit M1: RRM1; ribonucleoside-diphosphate reductase subunit M2: RRM2B, RRM2.
4) dGDP <=> dGTP. ATP + dGDP <=> ADP + dGTP (R01857, EC 2.7.4.6). Catalysed by nucleoside-diphosphate kinase: NME3, NME4, NME7, 122485361, 122485362, NME6; adenylate/nucleoside-diphosphate kinase: AK9.
5) New starting compound: CDP <=> dCDP. dCDP + Thioredoxin disulfide + H2O <=> Thioredoxin + CDP (R02024, EC 1.17.4.1). Catalysed by ribonucleoside-diphosphate reductase subunit M1: RRM1; ribonucleoside-diphosphate reductase subunit M2: RRM2B, RRM2.
6) dCDP <=> dCTP. ATP + dCDP <=> ADP + dCTP (R02326, EC 2.7.4.6). Catalysed by nucleoside-diphosphate kinase: NME3, NME4, NME7, 122485361, 122485362, NME6; adenylate/nucleoside-diphosphate kinase: AK9.
7) New starting compound: UDP <=> dUDP. dUDP + Thioredoxin disulfide + H2O <=> Thioredoxin + UDP (R02018, EC 1.17.4.1). Catalysed by ribonucleoside-diphosphate reductase subunit M1: RRM1; ribonucleoside-diphosphate reductase subunit M2: RRM2B, RRM2.
8) dUDP <=> dUTP. ATP + dUDP <=> ADP + dUTP (R02331, EC 2.7.4.6). Catalysed by nucleoside-diphosphate kinase: NME3, NME4, NME7, 122485361, 122485362, NME6; adenylate/nucleoside-diphosphate kinase: AK9.

[Reaction sequence 18 (genes listed for only part of it)]
1) UDP-glucose <=> UDP-glucuronate. UDP-glucose + H2O + 2 NAD+ <=> UDP-glucuronate + 2 NADH + 2 H+ (R00286, EC 1.1.1.22). Catalysed by UDPglucose 6-dehydrogenase: UGDH (122466913).
2) UDP-glucuronate <=> beta-D-Glucuronoside. UDP-glucuronate + ROH <=> UDP + beta-D-Glucuronoside (R01383, EC 2.4.1.17). Catalysed by glucuronosyltransferase: 122478835, 122478837, 122481934.
3) beta-D-Glucuronoside <=> D-Glucuronate. H2O + beta-D-Glucuronoside <=> D-Glucuronate + Alcohol (R01478, EC 3.2.1.31). Catalysed by beta-glucuronidase: GUSB (122471385); klotho: KL (122481274).
4) D-Glucuronate <=> L-Gulonate. L-Gulonate + NADP+ <=> D-Glucuronate + NADPH + H+ (R01481, EC 1.1.1.2). Catalysed by alcohol dehydrogenase (NADP+): AKR1A1 (122480429).
5) L-Gulonate <=> 3-Dehydro-L-gulonate. L-Gulonate + NAD+ <=> 3-Dehydro-L-gulonate + NADH + H+ (R02640, EC 1.1.1.45). Catalysed by L-gulonate 3-dehydrogenase: CRYL1 (122480396).
6) 3-Dehydro-L-gulonate <=> L-Xylulose. Reaction R01905. No gene is listed for this step.
7) L-Xylulose <=> Xylitol. Xylitol + NADP+ <=> L-Xylulose + NADPH + H+ (R01904, EC 1.1.1.10). Catalysed by L-xylulose reductase: DCXR (122485972).
8) Xylitol <=> D-Xylulose. Xylitol + NAD+ <=> D-Xylulose + NADH + H+ (R01896, EC 1.1.1.14). Catalysed by L-iditol 2-dehydrogenase: SORD (122468702).
9) D-Xylulose <=> D-Xylulose 5-phosphate. ATP + D-Xylulose <=> ADP + D-Xylulose 5-phosphate (R01639, EC 2.7.1.17). Catalysed by xylulokinase: XYLB (122492150).

[Reaction sequence 19 (genes listed for only part of it)]
1) Heparan sulfate <=> (GlcA)2 (GlcN)1 (GlcNAc)1 (LIdoA)1 (S)4. Heparan sulfate + H2O <=> Heparan sulfate + G13034 (R07811, EC 3.2.1.166, 3.2.1.-). Catalysed by heparanase: HPSE (122478708); heparanase 2: HPSE2 (122493114).
2) (GlcA)2 (GlcN)1 (GlcNAc)1 (LIdoA)1 (S)4 <=> (GlcA)2 (GlcN)1 (GlcNAc)1 (LIdoA)1 (S)3. G13034 + H2O <=> G13035 + Sulfate (R07812, EC 3.1.6.13). Catalysed by iduronate 2-sulfatase: IDS (122477618).
3) (GlcA)2 (GlcN)1 (GlcNAc)1 (LIdoA)1 (S)3 <=> (GlcA)2 (GlcN)1 (GlcNAc)1 (S)3. G13035 + H2O <=> G13036 + L-Iduronic acid (R07813, EC 3.2.1.76). Catalysed by L-iduronidase: IDUA (122479151).
4) (GlcA)2 (GlcN)1 (GlcNAc)1 (S)3 <=> (GlcA)2 (GlcN)1 (GlcNAc)1 (S)2. G13036 + H2O <=> G13037 + Sulfate (R07814, EC 3.10.1.1). Catalysed by N-sulfoglucosamine sulfohydrolase: SGSH (122486181).
5) (GlcA)2 (GlcN)1 (GlcNAc)1 (S)2 <=> (GlcA)2 (GlcNAc)2 (S)2. Acetyl-CoA + G13037 <=> CoA + G13038 (R07815, EC 2.3.1.78). Catalysed by heparan-alpha-glucosaminide N-acetyltransferase: HGSNAT (122472808).
6) (GlcA)2 (GlcNAc)2 (S)2 <=> (GlcA)2 (GlcNAc)1 (S)2. G13038 + H2O <=> G13039 + N-Acetyl-D-glucosamine (R07816, EC 3.2.1.50). Catalysed by alpha-N-acetylglucosaminidase: NAGLU (122485607).
7) (GlcA)2 (GlcNAc)1 (S)2 <=> (GlcA)2 (GlcNAc)1 (S)1. Reaction R07817. No gene is listed for this step.
8) (GlcA)2 (GlcNAc)1 (S)1 <=> (GlcA)1 (GlcNAc)1 (S)1. G13040 + H2O <=> G09660 + D-Glucuronate (R07818, EC 3.2.1.31). Catalysed by beta-glucuronidase: GUSB.
9) (GlcA)1 (GlcNAc)1 (S)1 <=> (GlcA)1 (GlcNAc)1. G09660 + H2O <=> G02632 + Sulfate (R07819, EC 3.1.6.14). Catalysed by N-acetylglucosamine-6-sulfatase: GNS (122472936).

[Reaction sequence 20]
1) (6Z,9Z,12Z,15Z,18Z,21Z)-Tetracosahexaenoyl-CoA => (2E,6Z,9Z,12Z,15Z,18Z,21Z)-Tetracosaheptaenoyl-CoA. (6Z,9Z,12Z,15Z,18Z,21Z)-Tetracosahexaenoyl-CoA + Oxygen <=> (2E,6Z,9Z,12Z,15Z,18Z,21Z)-Tetracosaheptaenoyl-CoA + Hydrogen peroxide (R07934, EC 1.3.3.6). Catalysed by acyl-CoA oxidase: ACOX3, ACOX1.
2) (2E,6Z,9Z,12Z,15Z,18Z,21Z)-Tetracosaheptaenoyl-CoA => (3R,6Z,9Z,12Z,15Z,18Z,21Z)-3-Hydroxytetracosahexaenoyl-CoA. (3R,6Z,9Z,12Z,15Z,18Z,21Z)-3-Hydroxytetracosahexaenoyl-CoA <=> (2E,6Z,9Z,12Z,15Z,18Z,21Z)-Tetracosaheptaenoyl-CoA + H2O (R07935, EC 4.2.1.119). Catalysed by (3R)-3-hydroxyacyl-CoA dehydrogenase / 3a,7a,12a-trihydroxy-5b-cholest-24-enoyl-CoA hydratase / enoyl-CoA hydratase 2: HSD17B4 (122486641).
3) (3R,6Z,9Z,12Z,15Z,18Z,21Z)-3-Hydroxytetracosahexaenoyl-CoA => (6Z,9Z,12Z,15Z,18Z,21Z)-3-Oxotetracosahexaenoyl-CoA. (3R,6Z,9Z,12Z,15Z,18Z,21Z)-3-Hydroxytetracosahexaenoyl-CoA + NAD+ <=> (6Z,9Z,12Z,15Z,18Z,21Z)-3-Oxotetracosahexaenoyl-CoA + NADH + H+ (R07936, EC 1.1.1.-). Catalysed by (3R)-3-hydroxyacyl-CoA dehydrogenase / 3a,7a,12a-trihydroxy-5b-cholest-24-enoyl-CoA hydratase / enoyl-CoA hydratase 2: HSD17B4.
4) (6Z,9Z,12Z,15Z,18Z,21Z)-3-Oxotetracosahexaenoyl-CoA => (4Z,7Z,10Z,13Z,16Z,19Z)-Docosahexaenoyl-CoA. (4Z,7Z,10Z,13Z,16Z,19Z)-Docosahexaenoyl-CoA + Acetyl-CoA <=> CoA + (6Z,9Z,12Z,15Z,18Z,21Z)-3-Oxotetracosahexaenoyl-CoA (R07937, EC 2.3.1.16, 2.3.1.176). Catalysed by acetyl-CoA acyltransferase 1: ACAA1; sterol carrier protein 2: SCP2 (122480511).
5) New starting compound: (6Z,9Z,12Z,15Z,18Z)-Tetracosapentaenoyl-CoA => (2E,6Z,9Z,12Z,15Z,18Z)-Tetracosahexaenoyl-CoA. (6Z,9Z,12Z,15Z,18Z)-Tetracosapentaenoyl-CoA + Oxygen <=> (2E,6Z,9Z,12Z,15Z,18Z)-Tetracosahexaenoyl-CoA + Hydrogen peroxide (R07950, EC 1.3.3.6). Catalysed by acyl-CoA oxidase: ACOX3, ACOX1.
6) (2E,6Z,9Z,12Z,15Z,18Z)-Tetracosahexaenoyl-CoA => (3R,6Z,9Z,12Z,15Z,18Z)-3-Hydroxytetracosapentaenoyl-CoA. (3R,6Z,9Z,12Z,15Z,18Z)-3-Hydroxytetracosapentaenoyl-CoA <=> (2E,6Z,9Z,12Z,15Z,18Z)-Tetracosahexaenoyl-CoA + H2O (R07951, EC 4.2.1.119). Catalysed by (3R)-3-hydroxyacyl-CoA dehydrogenase / 3a,7a,12a-trihydroxy-5b-cholest-24-enoyl-CoA hydratase / enoyl-CoA hydratase 2: HSD17B4.
7) (3R,6Z,9Z,12Z,15Z,18Z)-3-Hydroxytetracosapentaenoyl-CoA => (6Z,9Z,12Z,15Z,18Z)-3-Oxotetracosapentaenoyl-CoA. (3R,6Z,9Z,12Z,15Z,18Z)-3-Hydroxytetracosapentaenoyl-CoA + NAD+ <=> (6Z,9Z,12Z,15Z,18Z)-3-Oxotetracosapentaenoyl-CoA + NADH + H+ (R07952, EC 1.1.1.-). Catalysed by (3R)-3-hydroxyacyl-CoA dehydrogenase / 3a,7a,12a-trihydroxy-5b-cholest-24-enoyl-CoA hydratase / enoyl-CoA hydratase 2: HSD17B4.
8) (6Z,9Z,12Z,15Z,18Z)-3-Oxotetracosapentaenoyl-CoA => (4Z,7Z,10Z,13Z,16Z)-Docosapentaenoyl-CoA. (4Z,7Z,10Z,13Z,16Z)-Docosapentaenoyl-CoA + Acetyl-CoA <=> CoA + (6Z,9Z,12Z,15Z,18Z)-3-Oxotetracosapentaenoyl-CoA (R07953, EC 2.3.1.16, 2.3.1.176). Catalysed by acetyl-CoA acyltransferase 1: ACAA1; sterol carrier protein 2: SCP2.

[Reaction sequence 21]
1) Glycine <=> 5-Aminolevulinate. Succinyl-CoA + Glycine <=> 5-Aminolevulinate + CoA + CO2 (R00830, EC 2.3.1.37). Catalysed by 5-aminolevulinate synthase: ALAS2 (122477736), ALAS1 (122487296).
2) 5-Aminolevulinate <=> Porphobilinogen. 2 5-Aminolevulinate <=> Porphobilinogen + 2 H2O (R00036, EC 4.2.1.24). Catalysed by porphobilinogen synthase: ALAD (122475054).
3) Porphobilinogen <=> Hydroxymethylbilane. 4 Porphobilinogen + H2O <=> Hydroxymethylbilane + 4 Ammonia (R00084, EC 2.5.1.61). Catalysed by hydroxymethylbilane synthase: HMBS (122483051).
4) Hydroxymethylbilane <=> Uroporphyrinogen III. Hydroxymethylbilane <=> Uroporphyrinogen III + H2O (R03165, EC 4.2.1.75). Catalysed by uroporphyrinogen-III synthase: UROS (122493371).
5) Uroporphyrinogen III <=> Coproporphyrinogen III. Uroporphyrinogen III <=> Coproporphyrinogen III + 4 CO2 (R03197, EC 4.1.1.37). Catalysed by uroporphyrinogen decarboxylase: UROD (122480418).
6) Coproporphyrinogen III <=> Protoporphyrinogen IX. Coproporphyrinogen III + Oxygen <=> Protoporphyrinogen IX + 2 CO2 + 2 H2O (R03220, EC 1.3.3.3). Catalysed by coproporphyrinogen III oxidase: CPOX (122491352).
7) Protoporphyrinogen IX <=> Protoporphyrin. Protoporphyrinogen IX + 3 Oxygen <=> Protoporphyrin + 3 Hydrogen peroxide (R03222, EC 1.3.3.4). Catalysed by protoporphyrinogen/coproporphyrinogen III oxidase: PPOX (122476525).
8) Protoporphyrin <=> Heme. Protoporphyrin + Fe2+ <=> Heme + 2 H+ (R00310, EC 4.98.1.1). Catalysed by protoporphyrin/coproporphyrin ferrochelatase: FECH (122470796).

[Reaction sequence 22]
1) (25S)-3alpha,7alpha,12alpha-Trihydroxy-5beta-cholestan-26-oyl-CoA <=> (24E)-3alpha,7alpha,12alpha-Trihydroxy-5beta-cholest-24-enoyl-CoA. (25S)-3alpha,7alpha,12alpha-Trihydroxy-5beta-cholestan-26-oyl-CoA + Acceptor <=> (24E)-3alpha,7alpha,12alpha-Trihydroxy-5beta-cholest-24-enoyl-CoA + Reduced acceptor (R08735, EC 1.17.99.3). Catalysed by 3alpha,7alpha,12alpha-trihydroxy-5beta-cholestanoyl-CoA 24-hydroxylase: ACOX2 (122487375).
2) (24E)-3alpha,7alpha,12alpha-Trihydroxy-5beta-cholest-24-enoyl-CoA <=> (24R,25R)-3alpha,7alpha,12alpha,24-Tetrahydroxy-5beta-cholestanoyl-CoA. (24R,25R)-3alpha,7alpha,12alpha,24-Tetrahydroxy-5beta-cholestanoyl-CoA <=> (24E)-3alpha,7alpha,12alpha-Trihydroxy-5beta-cholest-24-enoyl-CoA + H2O (R04813, EC 4.2.1.107). Catalysed by (3R)-3-hydroxyacyl-CoA dehydrogenase / 3a,7a,12a-trihydroxy-5b-cholest-24-enoyl-CoA hydratase / enoyl-CoA hydratase 2: HSD17B4.
3) (24R,25R)-3alpha,7alpha,12alpha,24-Tetrahydroxy-5beta-cholestanoyl-CoA <=> 3alpha,7alpha,12alpha-Trihydroxy-5beta-24-oxocholestanoyl-CoA. (24R,25R)-3alpha,7alpha,12alpha,24-Tetrahydroxy-5beta-cholestanoyl-CoA + NAD+ <=> 3alpha,7alpha,12alpha-Trihydroxy-5beta-24-oxocholestanoyl-CoA + NADH + H+ (R04812, EC 1.1.1.-). Catalysed by (3R)-3-hydroxyacyl-CoA dehydrogenase / 3a,7a,12a-trihydroxy-5b-cholest-24-enoyl-CoA hydratase / enoyl-CoA hydratase 2: HSD17B4.
4) 3alpha,7alpha,12alpha-Trihydroxy-5beta-24-oxocholestanoyl-CoA <=> Choloyl-CoA. Propanoyl-CoA + Choloyl-CoA <=> CoA + 3alpha,7alpha,12alpha-Trihydroxy-5beta-24-oxocholestanoyl-CoA (R03719, EC 2.3.1.176). Catalysed by sterol carrier protein 2: SCP2.
5) New starting compound: (25S)-3alpha,7alpha-Dihydroxy-5beta-cholestanoyl-CoA <=> (24E)-3alpha,7alpha-Dihydroxy-5beta-cholest-24-enoyl-CoA. (25S)-3alpha,7alpha-Dihydroxy-5beta-cholestanoyl-CoA + Acceptor <=> (24E)-3alpha,7alpha-Dihydroxy-5beta-cholest-24-enoyl-CoA + Reduced acceptor (R08740, EC 1.17.99.3). Catalysed by 3alpha,7alpha,12alpha-trihydroxy-5beta-cholestanoyl-CoA 24-hydroxylase: ACOX2.
6) (24E)-3alpha,7alpha-Dihydroxy-5beta-cholest-24-enoyl-CoA <=> (24R,25R)-3alpha,7alpha,24-Trihydroxy-5beta-cholestanoyl-CoA. (24E)-3alpha,7alpha-Dihydroxy-5beta-cholest-24-enoyl-CoA + H2O <=> (24R,25R)-3alpha,7alpha,24-Trihydroxy-5beta-cholestanoyl-CoA (R04809, EC 4.2.1.107). Catalysed by (3R)-3-hydroxyacyl-CoA dehydrogenase / 3a,7a,12a-trihydroxy-5b-cholest-24-enoyl-CoA hydratase / enoyl-CoA hydratase 2: HSD17B4.
7) (24R,25R)-3alpha,7alpha,24-Trihydroxy-5beta-cholestanoyl-CoA <=> 3alpha,7alpha-Dihydroxy-5beta-24-oxocholestanoyl-CoA. (24R,25R)-3alpha,7alpha,24-Trihydroxy-5beta-cholestanoyl-CoA + NAD+ <=> 3alpha,7alpha-Dihydroxy-5beta-24-oxocholestanoyl-CoA + NADH + H+ (R04810, EC 1.1.1.-). Catalysed by (3R)-3-hydroxyacyl-CoA dehydrogenase / 3a,7a,12a-trihydroxy-5b-cholest-24-enoyl-CoA hydratase / enoyl-CoA hydratase 2: HSD17B4.
8) 3alpha,7alpha-Dihydroxy-5beta-24-oxocholestanoyl-CoA <=> Chenodeoxycholoyl-CoA. Propanoyl-CoA + Chenodeoxycholoyl-CoA <=> CoA + 3alpha,7alpha-Dihydroxy-5beta-24-oxocholestanoyl-CoA (R04811, EC 2.3.1.176). Catalysed by sterol carrier protein 2: SCP2.

[Reaction sequence 23]
1) L-Tryptophan <=> L-Formylkynurenine. L-Tryptophan + Oxygen <=> L-Formylkynurenine (R00678, EC 1.13.11.11, 1.13.11.52). Catalysed by tryptophan 2,3-dioxygenase: TDO2 (122475113); indoleamine 2,3-dioxygenase: IDO2 (122473238), IDO1 (122473243).
2) L-Formylkynurenine <=> L-Kynurenine. L-Formylkynurenine + H2O <=> Formate + L-Kynurenine (R01959, EC 3.5.1.9). Catalysed by arylformamidase: AFMID (122486149).
3) L-Kynurenine <=> 3-Hydroxy-L-kynurenine. L-Kynurenine + Oxygen + NADPH + H+ <=> 3-Hydroxy-L-kynurenine + NADP+ + H2O (R01960, EC 1.14.13.9). Catalysed by kynurenine 3-monooxygenase: KMO (122476204).
4) 3-Hydroxy-L-kynurenine <=> 3-Hydroxyanthranilate. 3-Hydroxy-L-kynurenine + H2O <=> 3-Hydroxyanthranilate + L-Alanine (R02668, EC 3.7.1.3). Catalysed by kynureninase: KYNU (122481299).
5) 3-Hydroxyanthranilate <=> 2-Amino-3-carboxymuconate semialdehyde. 3-Hydroxyanthranilate + Oxygen <=> 2-Amino-3-carboxymuconate semialdehyde (R02665, EC 1.13.11.6). Catalysed by 3-hydroxyanthranilate 3,4-dioxygenase: HAAO (122496770).
6) 2-Amino-3-carboxymuconate semialdehyde <=> Quinolinate. Quinolinate + H2O <=> 2-Amino-3-carboxymuconate semialdehyde (R04293). Non-enzymatic.
7) Quinolinate <=> Nicotinate D-ribonucleotide. Nicotinate D-ribonucleotide + Diphosphate + CO2 <=> Quinolinate + 5-Phospho-alpha-D-ribose 1-diphosphate (R03348, EC 2.4.2.19). Catalysed by nicotinate-nucleotide pyrophosphorylase (carboxylating): QPRT (122471461).
8) Nicotinate D-ribonucleotide <=> Deamino-NAD+. ATP + Nicotinate D-ribonucleotide <=> Diphosphate + Deamino-NAD+ (R03005, EC 2.7.7.1, 2.7.7.18). Catalysed by nicotinamide mononucleotide adenylyltransferase: NMNAT2 (122475880), NMNAT1 (122482068), NMNAT3 (122491930).
9) Deamino-NAD+ <=> NAD+. ATP + Deamino-NAD+ + L-Glutamine + H2O <=> AMP + Diphosphate + NAD+ + L-Glutamate (R00257, EC 6.3.5.1). Catalysed by NAD+ synthase (glutamine-hydrolysing): NADSYN1 (122484109).

[Reaction sequence 24]
1) Pregnenolone <=> 17alpha-Hydroxypregnenolone. Pregnenolone + [Reduced NADPH---hemoprotein reductase] + Oxygen <=> 17alpha-Hydroxypregnenolone + [Oxidized NADPH---hemoprotein reductase] + H2O (R03783, EC 1.14.14.19). Catalysed by steroid 17alpha-monooxygenase / 17alpha-hydroxyprogesterone deacetylase: 122493194.
2) 17alpha-Hydroxypregnenolone <=> 17alpha-Hydroxyprogesterone. 17alpha-Hydroxypregnenolone + NAD+ <=> 17alpha-Hydroxyprogesterone + NADH + H+ (R03327, EC 1.1.1.145, 5.3.3.1). Catalysed by 3beta-hydroxy-Delta5-steroid dehydrogenase / steroid Delta-isomerase: 122481024.
3) 17alpha-Hydroxyprogesterone <=> 5alpha-Pregnan-17alpha-ol-3,20-dione. 5alpha-Pregnan-17alpha-ol-3,20-dione + NADP+ <=> 17alpha-Hydroxyprogesterone + NADPH + H+ (R13215, EC 1.3.1.22). Catalysed by 3-oxo-5-alpha-steroid 4-dehydrogenase 1: SRD5A1 (122495571).
4) 5alpha-Pregnan-17alpha-ol-3,20-dione <=> 5alpha-Pregnane-3alpha,17alpha-diol-20-one. 5alpha-Pregnan-17alpha-ol-3,20-dione + NADH + H+ <=> 5alpha-Pregnane-3alpha,17alpha-diol-20-one + NAD+ (R13216, EC 1.1.1.239). Catalysed by 17beta-estradiol 17-dehydrogenase / all-trans-retinol dehydrogenase (NAD+) / 3alpha(17beta)-hydroxysteroid dehydrogenase (NAD+): HSD17B6 (122473787).
5) 5alpha-Pregnane-3alpha,17alpha-diol-20-one <=> Androsterone. 5alpha-Pregnane-3alpha,17alpha-diol-20-one + [Reduced NADPH---hemoprotein reductase] + Oxygen <=> Androsterone + Acetate + [Oxidized NADPH---hemoprotein reductase] + H2O (R13218, EC 1.14.14.32). Catalysed by steroid 17alpha-monooxygenase / 17alpha-hydroxyprogesterone deacetylase: 122493194.
6) Androsterone <=> Androstan-3alpha,17beta-diol. Androstan-3alpha,17beta-diol + NAD+ <=> Androsterone + NADH + H+ (R13039, EC 1.1.1.51, 1.1.1.-). Catalysed by aldo-keto reductase family 1 member C3: 122473163; hydroxysteroid 17beta dehydrogenase 11: HSD17B11 (122478681). Alternatively: Androsterone + NADPH + H+ <=> Androstan-3alpha,17beta-diol + NADP+ (R13219, EC 1.1.1.51, 1.1.1.64). Catalysed by aldo-keto reductase family 1 member C3: 122473163; testosterone 17beta-dehydrogenase (NADP+): HSD17B3 (122475409).
7) Androstan-3alpha,17beta-diol <=> Dihydrotestosterone. Androstan-3alpha,17beta-diol + NAD+ <=> Dihydrotestosterone + NADH + H+ (R04330, EC 1.1.1.239, 1.1.1.-). Catalysed by 17beta-estradiol 17-dehydrogenase / all-trans-retinol dehydrogenase (NAD+) / 3alpha(17beta)-hydroxysteroid dehydrogenase (NAD+): HSD17B6; 11-cis-retinol dehydrogenase / 3alpha-hydroxysteroid dehydrogenase: RDH5 (122473719); retinol dehydrogenase / 3alpha-hydroxysteroid dehydrogenase: DHRS9 (122481422).

[Reaction sequence 25 (genes listed for only part of it)]
1) 4-Hydroxybenzoate + all-trans-Polyprenyl diphosphate <=> 4-Hydroxy-3-polyprenylbenzoate. all-trans-Polyprenyl diphosphate + 4-Hydroxybenzoate <=> 4-Hydroxy-3-polyprenylbenzoate + Diphosphate (R05000, EC 2.5.1.39). Catalysed by 4-hydroxybenzoate polyprenyltransferase: COQ2 (122478709).
2) 4-Hydroxy-3-polyprenylbenzoate <=> 3,4-Dihydroxy-5-polyprenylbenzoate. 4-Hydroxy-3-polyprenylbenzoate + 2 Reduced [2Fe-2S] ferredoxin + Oxygen + 2 H+ <=> 3,4-Dihydroxy-5-polyprenylbenzoate + 2 Oxidized [2Fe-2S] ferredoxin + H2O (R08770, EC 1.14.15.45). Catalysed by 4-hydroxy-3-polyprenylbenzoate 5-hydroxylase / 2-methoxy-6-polyprenylphenol 4-hydroxylase: COQ6 (122469310).
3) 3,4-Dihydroxy-5-polyprenylbenzoate <=> 3-Methoxy-4-hydroxy-5-polyprenylbenzoate. 3,4-Dihydroxy-5-polyprenylbenzoate + S-Adenosyl-L-methionine <=> 3-Methoxy-4-hydroxy-5-polyprenylbenzoate + S-Adenosyl-L-homocysteine (R08771, EC 2.1.1.114). Catalysed by polyprenyldihydroxybenzoate methyltransferase / 3-demethylubiquinol 3-O-methyltransferase: COQ3 (122489795).
4) 3-Methoxy-4-hydroxy-5-polyprenylbenzoate <=> 2-Polyprenyl-6-methoxyphenol. 3-Methoxy-4-hydroxy-5-polyprenylbenzoate <=> 2-Polyprenyl-6-methoxyphenol + CO2 (R08772, EC 4.1.1.130). Catalysed by 4-hydroxy-3-methoxy-5-polyprenylbenzoate decarboxylase: COQ4 (122474828).
5) 2-Polyprenyl-6-methoxyphenol <=> 2-Methoxy-6-all-trans-polyprenyl-1,4-benzoquinol. 2-Polyprenyl-6-methoxyphenol + 2 Reduced [2Fe-2S] ferredoxin + Oxygen + 2 H+ <=> 2-Methoxy-6-all-trans-polyprenyl-1,4-benzoquinol + 2 Oxidized [2Fe-2S] ferredoxin + H2O (R13426, EC 1.14.15.46). Catalysed by 4-hydroxy-3-polyprenylbenzoate 5-hydroxylase / 2-methoxy-6-polyprenylphenol 4-hydroxylase: COQ6.
6) 2-Methoxy-6-all-trans-polyprenyl-1,4-benzoquinol <=> 5-Methoxy-2-methyl-3-(all-trans-polyprenyl)benzene-1,4-diol. S-Adenosyl-L-methionine + 2-Methoxy-6-all-trans-polyprenyl-1,4-benzoquinol <=> S-Adenosyl-L-homocysteine + 5-Methoxy-2-methyl-3-(all-trans-polyprenyl)benzene-1,4-diol (R09737, EC 2.1.1.201). Catalysed by 2-methoxy-6-polyprenyl-1,4-benzoquinol methylase: COQ5 (122470310).
7) 5-Methoxy-2-methyl-3-(all-trans-polyprenyl)benzene-1,4-diol => 2-Polyprenyl-3-methyl-6-methoxy-1,4-benzoquinone. Reaction R13456. No gene is listed for this step.
8) 2-Polyprenyl-3-methyl-6-methoxy-1,4-benzoquinone <=> 2-Polyprenyl-3-methyl-5-hydroxy-6-methoxy-1,4-benzoquinone. 2-Polyprenyl-3-methyl-6-methoxy-1,4-benzoquinone + NADH + Oxygen <=> 2-Polyprenyl-3-methyl-5-hydroxy-6-methoxy-1,4-benzoquinone + NAD+ + H2O (R13408, EC 1.14.13.253). Catalysed by 3-demethoxyubiquinone 3-hydroxylase (NADH): COQ7 (122471612).

The pathway described above: Metabolic pathways - Prionailurus bengalensis (leopard cat)
KEGG pathway pbg01100
